Biosynthesis of secondary metabolites - Clupea harengus (Atlantic herring) (part 1 of 3)
KEGG pathway char01110
Organism: Clupea harengus (Atlantic herring) (Eukaryotes > Animals > Fishes > other Teleostei)
Genes are placed on KEGG's reference pathway by orthology. The organism may not use every step.
Class: Pathway map

## Heme biosynthesis, animals and fungi, glycine => heme (module M00868, complete in this genome)
(1) Glycine <=> 5-Aminolevulinate. Succinyl-CoA + Glycine <=> 5-Aminolevulinate + CoA + CO2 (R00830, EC 2.3.1.37). Catalysed by 5-aminolevulinate synthase: alas1 (105893522), alas2 (105906802), 116220597.
(2) 5-Aminolevulinate <=> Porphobilinogen. 2 5-Aminolevulinate <=> Porphobilinogen + 2 H2O (R00036, EC 4.2.1.24). Catalysed by porphobilinogen synthase: alad (105913139).
(3) Porphobilinogen <=> Hydroxymethylbilane. 4 Porphobilinogen + H2O <=> Hydroxymethylbilane + 4 Ammonia (R00084, EC 2.5.1.61). Catalysed by hydroxymethylbilane synthase: hmbsa (105906678).
(4) Hydroxymethylbilane <=> Uroporphyrinogen III. Hydroxymethylbilane <=> Uroporphyrinogen III + H2O (R03165, EC 4.2.1.75). Catalysed by uroporphyrinogen-III synthase: uros (105903302).
(5) Uroporphyrinogen III <=> Coproporphyrinogen III. Uroporphyrinogen III <=> Coproporphyrinogen III + 4 CO2 (R03197, EC 4.1.1.37). Catalysed by uroporphyrinogen decarboxylase: urod (105900658).
(6) Coproporphyrinogen III <=> Protoporphyrinogen IX. Coproporphyrinogen III + Oxygen <=> Protoporphyrinogen IX + 2 CO2 + 2 H2O (R03220, EC 1.3.3.3). Catalysed by coproporphyrinogen III oxidase: cpox (105895079).
(7) Protoporphyrinogen IX <=> Protoporphyrin. Protoporphyrinogen IX + 3 Oxygen <=> Protoporphyrin + 3 Hydrogen peroxide (R03222, EC 1.3.3.4). Catalysed by protoporphyrinogen/coproporphyrinogen III oxidase: ppox (105891830).
(8) Protoporphyrin <=> Heme. Protoporphyrin + Fe2+ <=> Heme + 2 H+ (R00310, EC 4.98.1.1). Catalysed by protoporphyrin/coproporphyrin ferrochelatase: fech (105893842).

## C5 isoprenoid biosynthesis, mevalonate pathway (module M00095, complete in this genome)
(1) Acetyl-CoA <=> Acetoacetyl-CoA. 2 Acetyl-CoA <=> CoA + Acetoacetyl-CoA (R00238, EC 2.3.1.16, 2.3.1.9). Catalysed by acetyl-CoA C-acetyltransferase: acat2 (105891546), acat1 (105905457); acetyl-CoA acyltransferase 2: acaa2 (105898472); acetyl-CoA acyltransferase: hadhb (105907315); acetyl-CoA acyltransferase 1: acaa1 (105890231).
(2) Acetoacetyl-CoA + Acetyl-CoA <=> (S)-3-Hydroxy-3-methylglutaryl-CoA. (S)-3-Hydroxy-3-methylglutaryl-CoA + CoA <=> Acetyl-CoA + H2O + Acetoacetyl-CoA (R01978, EC 2.3.3.10). Catalysed by hydroxymethylglutaryl-CoA synthase: hmgcs1 (105894641).
(3) (S)-3-Hydroxy-3-methylglutaryl-CoA <=> (R)-Mevalonate. (R)-Mevalonate + CoA + 2 NADP+ <=> (S)-3-Hydroxy-3-methylglutaryl-CoA + 2 NADPH + 2 H+ (R02082, EC 1.1.1.34). Catalysed by hydroxymethylglutaryl-CoA reductase (NADPH): hmgcra (122132208).
(4) (R)-Mevalonate <=> (R)-5-Phosphomevalonate. ATP + (R)-Mevalonate <=> ADP + (R)-5-Phosphomevalonate (R02245, EC 2.7.1.36). Catalysed by mevalonate kinase: mvk (122131188).
(5) (R)-5-Phosphomevalonate <=> (R)-5-Diphosphomevalonate. ATP + (R)-5-Phosphomevalonate <=> ADP + (R)-5-Diphosphomevalonate (R03245, EC 2.7.4.2). Catalysed by phosphomevalonate kinase: pmvk (105896161).
(6) (R)-5-Diphosphomevalonate <=> Isopentenyl diphosphate. ATP + (R)-5-Diphosphomevalonate <=> ADP + Orthophosphate + Isopentenyl diphosphate + CO2 (R01121, EC 4.1.1.33). Catalysed by diphosphomevalonate decarboxylase: mvda (105906517).
(7) Isopentenyl diphosphate <=> Dimethylallyl diphosphate (R01123, EC 5.3.3.2). Catalysed by isopentenyl-diphosphate Delta-isomerase: idi1 (105897260).

## C10-C20 isoprenoid biosynthesis, non-plant eukaryotes (module M00367, complete in this genome)
(1) Dimethylallyl diphosphate + Isopentenyl diphosphate <=> Geranyl diphosphate. Dimethylallyl diphosphate + Isopentenyl diphosphate <=> Diphosphate + Geranyl diphosphate (R01658, EC 2.5.1.1). Catalysed by farnesyl diphosphate synthase: fdps (105906729); geranylgeranyl diphosphate synthase, type III: ggps1 (105902340).
(2) Geranyl diphosphate + Isopentenyl diphosphate <=> trans,trans-Farnesyl diphosphate. Geranyl diphosphate + Isopentenyl diphosphate <=> Diphosphate + trans,trans-Farnesyl diphosphate (R02003, EC 2.5.1.10). Catalysed by farnesyl diphosphate synthase: fdps; geranylgeranyl diphosphate synthase, type III: ggps1.
(3) trans,trans-Farnesyl diphosphate + Isopentenyl diphosphate <=> Geranylgeranyl diphosphate. trans,trans-Farnesyl diphosphate + Isopentenyl diphosphate <=> Diphosphate + Geranylgeranyl diphosphate (R02061, EC 2.5.1.29). Catalysed by geranylgeranyl diphosphate synthase, type III: ggps1.

## Ergocalciferol biosynthesis, FPP => ergosterol/ergocalciferol (module M00102, partly present)
(1) trans,trans-Farnesyl diphosphate <=> Presqualene diphosphate. 2 trans,trans-Farnesyl diphosphate <=> Diphosphate + Presqualene diphosphate (R00702, EC 2.5.1.21). Catalysed by farnesyl-diphosphate farnesyltransferase: fdft1 (105909487).
(2) Presqualene diphosphate <=> Squalene. Presqualene diphosphate + NADPH + H+ <=> Diphosphate + Squalene + NADP+ (R02872, EC 2.5.1.21). Catalysed by farnesyl-diphosphate farnesyltransferase: fdft1.
(3) Squalene <=> (S)-2,3-Epoxysqualene. Squalene + Oxygen + [Reduced NADPH---hemoprotein reductase] <=> (S)-2,3-Epoxysqualene + [Oxidized NADPH---hemoprotein reductase] + H2O (R02874, EC 1.14.14.17). Catalysed by squalene monooxygenase: sqlea (105896381), 105909038.
(4) (S)-2,3-Epoxysqualene <=> Lanosterol (R03199, EC 5.4.99.7). Catalysed by lanosterol synthase: lss (122132216).
(5) Lanosterol <=> 4,4-Dimethyl-5alpha-cholesta-8,14,24-trien-3beta-ol. Lanosterol + 3 [Reduced NADPH---hemoprotein reductase] + 3 Oxygen <=> 4,4-Dimethyl-5alpha-cholesta-8,14,24-trien-3beta-ol + Formate + 3 [Oxidized NADPH---hemoprotein reductase] + 4 H2O (R05640, EC 1.14.14.154). Catalysed by sterol 14alpha-demethylase: cyp51a1 (105904925).
(6) 4,4-Dimethyl-5alpha-cholesta-8,14,24-trien-3beta-ol <=> 14-Demethyllanosterol. 14-Demethyllanosterol + NADP+ <=> 4,4-Dimethyl-5alpha-cholesta-8,14,24-trien-3beta-ol + NADPH + H+ (R05639, EC 1.3.1.70). Catalysed by Delta14-sterol reductase: tm7sf2 (105909175); Delta14-sterol reductase (lamin-B receptor): lbr (105892807).
(7) 14-Demethyllanosterol <=> 4alpha-Methylzymosterol-4-carboxylate. 14-Demethyllanosterol + 6 Ferrocytochrome b5 + 3 Oxygen + 6 H+ <=> 4alpha-Methylzymosterol-4-carboxylate + 6 Ferricytochrome b5 + 4 H2O (R07509, EC 1.14.18.9). Catalysed by methylsterol monooxygenase: msmo1 (105903564).
(8) 4alpha-Methylzymosterol-4-carboxylate <=> 3-Keto-4-methylzymosterol. 4alpha-Methylzymosterol-4-carboxylate + NADP+ <=> 3-Keto-4-methylzymosterol + NADPH + H+ + CO2 (R07494, EC 1.1.1.170). Catalysed by sterol-4alpha-carboxylate 3-dehydrogenase (decarboxylating): nsdhl (122130584).
(9) 3-Keto-4-methylzymosterol <=> 4alpha-Methylzymosterol. 3-Keto-4-methylzymosterol + NADPH + H+ <=> 4alpha-Methylzymosterol + NADP+ (R07495, EC 1.1.1.270). Catalysed by 17beta-estradiol 17-dehydrogenase / 3beta-hydroxysteroid 3-dehydrogenase: hsd17b7 (105906061).
(10) 4alpha-Methylzymosterol <=> 4alpha-Carboxy-5alpha-cholesta-8,24-dien-3beta-ol. 4alpha-Methylzymosterol + 6 Ferrocytochrome b5 + 3 Oxygen + 6 H+ <=> 4alpha-Carboxy-5alpha-cholesta-8,24-dien-3beta-ol + 6 Ferricytochrome b5 + 4 H2O (R12403, EC 1.14.18.9). Catalysed by methylsterol monooxygenase: msmo1.
(11) 4alpha-Carboxy-5alpha-cholesta-8,24-dien-3beta-ol <=> Zymosterone. 4alpha-Carboxy-5alpha-cholesta-8,24-dien-3beta-ol + NADP+ <=> Zymosterone + NADPH + H+ + CO2 (R12404, EC 1.1.1.170). Catalysed by sterol-4alpha-carboxylate 3-dehydrogenase (decarboxylating): nsdhl.
(12) Zymosterone <=> Zymosterol. Zymosterone + NADPH + H+ <=> Zymosterol + NADP+ (R12405, EC 1.1.1.270). Catalysed by 17beta-estradiol 17-dehydrogenase / 3beta-hydroxysteroid 3-dehydrogenase: hsd17b7.
(13) Zymosterol <=> Fecosterol. Reaction R04427. No gene is listed for this step.
(14) Fecosterol => Episterol. Reaction R07497. No gene is listed for this step.
(15) Episterol <=> 5-Dehydroepisterol. Episterol + 2 Ferrocytochrome b5 + Oxygen + 2 H+ <=> 5-Dehydroepisterol + 2 Ferricytochrome b5 + 2 H2O (R07491, EC 1.14.19.20). Catalysed by Delta7-sterol 5-desaturase: sc5d (105911049).
(16) 5-Dehydroepisterol <=> Ergosta-5,7,22,24(28)-tetraen-3beta-ol. Reaction R07506. No gene is listed for this step.
(17) Ergosta-5,7,22,24(28)-tetraen-3beta-ol <=> Ergosterol. Reaction R05641. No gene is listed for this step.
(18) Ergosterol => Vitamin D2. Ergosterol + hn <=> Vitamin D2 (R03677). Non-enzymatic.

## Photorespiration (module M00532, partly present)
(1) D-Ribulose 1,5-bisphosphate <=> 2-Phosphoglycolate + 3-Phospho-D-glycerate. Reaction R03140. No gene is listed for this step.
(2) 2-Phosphoglycolate <=> Glycolate. 2-Phosphoglycolate + H2O <=> Glycolate + Orthophosphate (R01334, EC 3.1.3.18). Catalysed by phosphoglycolate phosphatase: pgp (105910210).
(3) Glycolate + Oxygen <=> Glyoxylate + Hydrogen peroxide (R00475, EC 1.1.3.15). Catalysed by (S)-2-hydroxy-acid oxidase: hao1 (105909437), hao2 (105913258).
(4) Hydrogen peroxide <=> Oxygen. 2 Hydrogen peroxide <=> Oxygen + 2 H2O (R00009, EC 1.11.1.6). Catalysed by catalase: cat (122132228).
(5) From the product of step 3: Glyoxylate + L-Glutamate <=> 2-Oxoglutarate + Glycine. Glycine + 2-Oxoglutarate <=> Glyoxylate + L-Glutamate (R00372, EC 2.6.1.44). Catalysed by alanine-glyoxylate transaminase / (R)-3-amino-2-methylpropionate-pyruvate transaminase: agxt2 (105911486); alanine-glyoxylate transaminase / serine-glyoxylate transaminase / serine-pyruvate transaminase: agxta (105898262), agxtb (105899541).
Alternative to step 5: Glyoxylate => Glycine. L-Alanine + Glyoxylate <=> Pyruvate + Glycine (R00369, EC 2.6.1.44). Catalysed by alanine-glyoxylate transaminase / (R)-3-amino-2-methylpropionate-pyruvate transaminase: agxt2; alanine-glyoxylate transaminase / serine-glyoxylate transaminase / serine-pyruvate transaminase: agxta, agxtb.
(6) Glycine <=> L-Serine. 5,10-Methylenetetrahydrofolate + Glycine + H2O <=> Tetrahydrofolate + L-Serine (R00945, EC 2.1.2.1). Catalysed by glycine hydroxymethyltransferase: shmt2 (105912275), shmt1 (122129267).
(7) L-Serine + Glyoxylate <=> Hydroxypyruvate + Glycine (R00588, EC 2.6.1.45). Catalysed by alanine-glyoxylate transaminase / serine-glyoxylate transaminase / serine-pyruvate transaminase: agxta, agxtb.
(8) Hydroxypyruvate <=> D-Glycerate. D-Glycerate + NAD+ <=> Hydroxypyruvate + NADH + H+ (R01388, EC 1.1.1.81). Catalysed by glyoxylate/hydroxypyruvate reductase: grhprb (105903862), grhpra (105908753). Alternatively: D-Glycerate + NADP+ <=> Hydroxypyruvate + NADPH + H+ (R01392, EC 1.1.1.79, 1.1.1.81). Catalysed by glyoxylate/hydroxypyruvate reductase: grhprb, grhpra.
(9) D-Glycerate <=> 3-Phospho-D-glycerate. Reaction R01514. No gene is listed for this step.
(10) From the product of step 7: Glycine <=> Ammonia. Glycine + Tetrahydrofolate + NAD+ <=> 5,10-Methylenetetrahydrofolate + Ammonia + CO2 + NADH + H+ (R01221, EC 1.4.1.27). Catalysed by glycine cleavage system P protein (glycine dehydrogenase): gldc (105907561); dihydrolipoyl dehydrogenase: dld (105896043), 105912765; glycine cleavage system T protein (aminomethyltransferase): amt (105894272); glycine cleavage system H protein: gcshb (105891128), gcsha (105912338).

## Ornithine-ammonia cycle (module M00978, partly present)
(1) Ammonia <=> L-Glutamine. ATP + L-Glutamate + Ammonia <=> ADP + Orthophosphate + L-Glutamine (R00253, EC 6.3.1.2). Catalysed by glutamine synthetase: glulb (105895159), 105902568.
(2) L-Glutamine <=> Carbamoyl phosphate. 2 ATP + L-Glutamine + HCO3- + H2O <=> 2 ADP + Orthophosphate + L-Glutamate + Carbamoyl phosphate (R00575, EC 6.3.5.5). Catalysed by carbamoyl-phosphate synthase / aspartate carbamoyltransferase / dihydroorotase: cad (105901561).
(3) Carbamoyl phosphate <=> L-Citrulline. Reaction R01398. No gene is listed for this step.
(4) L-Citrulline <=> N-(L-Arginino)succinate. ATP + L-Citrulline + L-Aspartate <=> AMP + Diphosphate + N-(L-Arginino)succinate (R01954, EC 6.3.4.5). Catalysed by argininosuccinate synthase: ass1 (105890762).
(5) N-(L-Arginino)succinate <=> L-Arginine. N-(L-Arginino)succinate <=> Fumarate + L-Arginine (R01086, EC 4.3.2.1). Catalysed by argininosuccinate lyase: asl (105896264).
(6) L-Arginine <=> CO2 + Ammonia. Reaction R13308. No gene is listed for this step.

## Further reactions
Obtusifoliol <=> 4alpha-Methyl-5alpha-ergosta-8,14,24(28)-trien-3beta-ol. Obtusifoliol + 3 [Reduced NADPH---hemoprotein reductase] + 3 Oxygen <=> 4alpha-Methyl-5alpha-ergosta-8,14,24(28)-trien-3beta-ol + Formate + 3 [Oxidized NADPH---hemoprotein reductase] + 4 H2O (R05731, EC 1.14.14.154). Catalysed by sterol 14alpha-demethylase: cyp51a1.
4alpha-Methyl-5alpha-ergosta-8,14,24(28)-trien-3beta-ol <=> 4alpha-Methylfecosterol. 4alpha-Methyl-5alpha-ergosta-8,14,24(28)-trien-3beta-ol + NADPH + H+ <=> 4alpha-Methylfecosterol + NADP+ (R07483, EC 1.3.1.70). Catalysed by Delta14-sterol reductase: tm7sf2.
4alpha-Methylfecosterol <=> 24-Methylenelophenol (R07484, EC 5.3.3.5). Catalysed by cholestenol Delta-isomerase: ebp (105903049).
Delta7-Avenasterol <=> 5-Dehydroavenasterol. Delta7-Avenasterol + 2 Ferrocytochrome b5 + Oxygen + 2 H+ <=> 5-Dehydroavenasterol + 2 Ferricytochrome b5 + 2 H2O (R07486, EC 1.14.19.20). Catalysed by Delta7-sterol 5-desaturase: sc5d.
5-Dehydroavenasterol <=> Isofucosterol (R07487, EC 1.3.1.21). Catalysed by 7-dehydrocholesterol reductase: dhcr7 (105913319).
Isofucosterol <=> beta-Sitosterol. Isofucosterol + NADPH + H+ <=> beta-Sitosterol + NADP+ (R07488, EC 1.3.1.-). Catalysed by Delta24-sterol reductase: dhcr24 (122130002).
5-Dehydroepisterol <=> 24-Methylenecholesterol (R07492, EC 1.3.1.21). Catalysed by 7-dehydrocholesterol reductase: dhcr7.
24-Methylenecholesterol <=> Campesterol. 24-Methylenecholesterol + NADPH + H+ <=> Campesterol + NADP+ (R07493, EC 1.3.1.-). Catalysed by Delta24-sterol reductase: dhcr24.
OPC8-CoA <=> trans-2-Enoyl-OPC8-CoA. OPC8-CoA + FAD <=> trans-2-Enoyl-OPC8-CoA + FADH2 (R07888, EC 1.3.3.6). Catalysed by acyl-CoA oxidase: acox3 (105893952), acox1 (105900192), 116219859.
3-Oxo-OPC8-CoA <=> OPC6-CoA. OPC6-CoA + Acetyl-CoA <=> CoA + 3-Oxo-OPC8-CoA (R07891, EC 2.3.1.16). Catalysed by acetyl-CoA acyltransferase 1: acaa1.
OPC6-CoA <=> trans-2-Enoyl-OPC6-CoA. OPC6-CoA + FAD <=> trans-2-Enoyl-OPC6-CoA + FADH2 (R07892, EC 1.3.3.6). Catalysed by acyl-CoA oxidase: acox3, acox1, 116219859.
3-Oxo-OPC6-CoA <=> OPC4-CoA. OPC4-CoA + Acetyl-CoA <=> CoA + 3-Oxo-OPC6-CoA (R07895, EC 2.3.1.16). Catalysed by acetyl-CoA acyltransferase 1: acaa1.
OPC4-CoA <=> trans-2-Enoyl-OPC4-CoA. OPC4-CoA + FAD <=> trans-2-Enoyl-OPC4-CoA + FADH2 (R07896, EC 1.3.3.6). Catalysed by acyl-CoA oxidase: acox3, acox1, 116219859.
3-Oxo-OPC4-CoA <=> (+)-7-Isojasmonic acid CoA. (+)-7-Isojasmonic acid CoA + Acetyl-CoA <=> CoA + 3-Oxo-OPC4-CoA (R07899, EC 2.3.1.16). Catalysed by acetyl-CoA acyltransferase 1: acaa1.
3-Methyl-2-oxobutanoic acid <=> L-Valine. L-Valine + 2-Oxoglutarate <=> 3-Methyl-2-oxobutanoic acid + L-Glutamate (R01214, EC 2.6.1.42). Catalysed by branched-chain amino acid aminotransferase: bcat1 (105897508), bcat2 (105897681).
(S)-3-Methyl-2-oxopentanoic acid <=> L-Isoleucine. L-Isoleucine + 2-Oxoglutarate <=> (S)-3-Methyl-2-oxopentanoic acid + L-Glutamate (R02199, EC 2.6.1.42). Catalysed by branched-chain amino acid aminotransferase: bcat1, bcat2.
L-Glutamate <=> L-Glutamyl-tRNA(Glu). tRNA(Glu) + L-Glutamate + ATP <=> L-Glutamyl-tRNA(Glu) + Diphosphate + AMP (R05578, EC 6.1.1.17). Catalysed by glutamyl-tRNA synthetase: ears2 (105895791); bifunctional glutamyl/prolyl-tRNA synthetase: eprs1 (105896626).
alpha-D-Sedoheptulopyranose 7-phosphate <=> 2-epi-5-epi-Valiolone. alpha-D-Sedoheptulopyranose 7-phosphate <=> 2-epi-5-epi-Valiolone + Orthophosphate (R10937, EC 4.2.3.152). Catalysed by 2-epi-5-epi-valiolone synthase: eevs (105909950).
Riboflavin <=> FMN. ATP + Riboflavin <=> ADP + FMN (R00549, EC 2.7.1.26). Catalysed by riboflavin kinase: rfk (105894415).
FMN <=> FAD. ATP + FMN <=> Diphosphate + FAD (R00161, EC 2.7.7.2). Catalysed by FAD synthetase: flad1 (122131824).
4-Hydroxybenzoate + all-trans-Polyprenyl diphosphate <=> 4-Hydroxy-3-polyprenylbenzoate. all-trans-Polyprenyl diphosphate + 4-Hydroxybenzoate <=> 4-Hydroxy-3-polyprenylbenzoate + Diphosphate (R05000, EC 2.5.1.39). Catalysed by 4-hydroxybenzoate polyprenyltransferase: coq2 (105907562).
2-Methoxy-6-all-trans-polyprenyl-1,4-benzoquinol <=> 5-Methoxy-2-methyl-3-(all-trans-polyprenyl)benzene-1,4-diol. S-Adenosyl-L-methionine + 2-Methoxy-6-all-trans-polyprenyl-1,4-benzoquinol <=> S-Adenosyl-L-homocysteine + 5-Methoxy-2-methyl-3-(all-trans-polyprenyl)benzene-1,4-diol (R09737, EC 2.1.1.201). Catalysed by 2-methoxy-6-polyprenyl-1,4-benzoquinol methylase: coq5 (105893888).
5-Methoxy-2-methyl-3-(all-trans-polyprenyl)benzene-1,4-diol <=> 3-Demethylubiquinol. 5-Methoxy-2-methyl-3-(all-trans-polyprenyl)benzene-1,4-diol + Reduced acceptor + Oxygen <=> 3-Demethylubiquinol + Acceptor + H2O (R12067, EC 1.14.99.60). Catalysed by 3-demethoxyubiquinol 3-hydroxylase: 105899925, coq7 (105903454).
D-Fructose 6-phosphate <=> D-Mannose 6-phosphate. D-Mannose 6-phosphate <=> D-Fructose 6-phosphate (R00772, EC 5.3.1.8). Catalysed by mannose-6-phosphate isomerase: mpi (122130613).
D-Mannose 6-phosphate <=> D-Mannose 1-phosphate (R01818, EC 5.4.2.8). Catalysed by phosphomannomutase: pmm1 (105897986), pmm2 (105905774).
D-Mannose 1-phosphate <=> GDP-mannose. GTP + D-Mannose 1-phosphate <=> Diphosphate + GDP-mannose (R00885, EC 2.7.7.13). Catalysed by mannose-1-phosphate guanylyltransferase: gmppaa (105902665), gmppb (105903032), gmppab (105907596).
L-Galactose <=> L-Galactono-1,4-lactone. L-Galactose + NAD+ <=> L-Galactono-1,4-lactone + NADH + H+ (R07675, EC 1.1.1.122). Catalysed by D-threo-aldose 1-dehydrogenase: hsd17b14 (116218339).
L-Tryptophan <=> Tryptamine. L-Tryptophan <=> Tryptamine + CO2 (R00685, EC 4.1.1.105, 4.1.1.28). Catalysed by aromatic-L-amino-acid/L-tryptophan decarboxylase: ddc (105897931).
Citrate <=> cis-Aconitate. Citrate <=> cis-Aconitate + H2O (R01325, EC 4.2.1.3). Catalysed by aconitate hydratase: aco2 (105888843), 105897968, aco1 (105908838).
cis-Aconitate <=> Isocitrate. Isocitrate <=> cis-Aconitate + H2O (R01900, EC 4.2.1.3). Catalysed by aconitate hydratase: aco2, 105897968, aco1.
(S)-Malate <=> Oxaloacetate. (S)-Malate + NAD+ <=> Oxaloacetate + NADH + H+ (R00342, EC 1.1.1.37). Catalysed by malate dehydrogenase: mdh1ab (105893483), mdh1aa (105909395).
Amylose <=> Starch (R02110, EC 2.4.1.18). Catalysed by 1,4-alpha-glucan branching enzyme: gbe1a (105900410), gbe1b (105903243).
L-Aspartate <=> beta-Alanine. L-Aspartate <=> beta-Alanine + CO2 (R00489, EC 4.1.1.11, 4.1.1.15). Catalysed by glutamate decarboxylase: gad2 (105889318), gad3 (105900485), gad1a (105903012), gad1b (105911763), 122130693; sulfinoalanine decarboxylase / aspartate 1-decarboxylase: csad (105912733).
dTDP-glucose <=> dTDP-4-oxo-6-deoxy-D-glucose. dTDP-glucose <=> dTDP-4-oxo-6-deoxy-D-glucose + H2O (R06513, EC 4.2.1.46). Catalysed by dTDP-glucose 4,6-dehydratase: tgds (122130268).
Phenylpyruvate <=> L-Phenylalanine. L-Phenylalanine + 2-Oxoglutarate <=> Phenylpyruvate + L-Glutamate (R00694, EC 2.6.1.1, 2.6.1.5). Catalysed by tyrosine aminotransferase: tat (105900775); aspartate aminotransferase, cytoplasmic: got1l1 (105895275), got1 (105904377); aspartate aminotransferase, mitochondrial: got2a (105904503), got2b (105907226), got2b (116225186).
24-Methylenecholesterol <=> 24-epi-Campesterol. 24-Methylenecholesterol + NADPH + H+ <=> 24-epi-Campesterol + NADP+ (R11096, EC 1.3.1.-). Catalysed by Delta24-sterol reductase: dhcr24.
trans,trans-Farnesyl diphosphate <=> ditrans,polycis-Polyprenyl diphosphate. trans,trans-Farnesyl diphosphate + n Isopentenyl diphosphate <=> ditrans,polycis-Polyprenyl diphosphate + n Diphosphate (R05556, EC 2.5.1.87). Catalysed by ditrans,polycis-polyprenyl diphosphate synthase: dhdds (105897897); dehydrodolichyl diphosphate syntase complex subunit NUS1: nus1 (105901801).
trans,trans-Farnesyl diphosphate <=> all-trans-Decaprenyl diphosphate. trans,trans-Farnesyl diphosphate + 7 Isopentenyl diphosphate <=> all-trans-Decaprenyl diphosphate + 7 Diphosphate (R09249, EC 2.5.1.91). Catalysed by decaprenyl-diphosphate synthase subunit 1: pdss1 (105889401); decaprenyl-diphosphate synthase subunit 2: pdss2 (105897318).
trans,trans-Farnesyl diphosphate <=> S-Farnesyl protein. trans,trans-Farnesyl diphosphate + Protein-cysteine <=> S-Farnesyl protein + Diphosphate (R09844, EC 2.5.1.58). Catalysed by protein farnesyltransferase/geranylgeranyltransferase type-1 subunit alpha: fnta (105893653).
S-Farnesyl protein <=> Protein C-terminal S-farnesyl-L-cysteine. S-Farnesyl protein + H2O <=> Protein C-terminal S-farnesyl-L-cysteine + Peptide (R09845, EC 3.4.24.84). Catalysed by STE24 endopeptidase: zmpste24 (105896440); intramembrane prenyl-peptidase: rce1a (105904836), 122131812.
Protein C-terminal S-farnesyl-L-cysteine <=> Protein C-terminal S-farnesyl-L-cysteine methyl ester. S-Adenosyl-L-methionine + Protein C-terminal S-farnesyl-L-cysteine <=> S-Adenosyl-L-homocysteine + Protein C-terminal S-farnesyl-L-cysteine methyl ester (R04496, EC 2.1.1.100). Catalysed by protein-S-isoprenylcysteine O-methyltransferase: icmt (105894353).
Farnesylcysteine <=> 2-trans,6-trans-Farnesal. Farnesylcysteine + Oxygen + H2O <=> 2-trans,6-trans-Farnesal + L-Cysteine + Hydrogen peroxide (R09562, EC 1.8.3.5, 1.8.3.6). Catalysed by prenylcysteine oxidase / farnesylcysteine lyase: pcyox1 (105888561).
Lanosterol <=> 4,4-Dimethyl-5alpha-cholesta-8,14,24-trien-3beta-ol. Lanosterol + 6 Reduced ferredoxin + 6 H+ + 3 Oxygen <=> 4,4-Dimethyl-5alpha-cholesta-8,14,24-trien-3beta-ol + Formate + 6 Oxidized ferredoxin + 4 H2O (R12323, EC 1.14.15.36). Catalysed by sterol 14alpha-demethylase: cyp51a1.
Zymosterol <=> 5alpha-Cholest-8-en-3beta-ol. Zymosterol + NADPH + H+ <=> 5alpha-Cholest-8-en-3beta-ol + NADP+ (R07498, EC 1.3.1.72). Catalysed by Delta24-sterol reductase: dhcr24.
Acyl-carrier protein + Malonyl-CoA <=> Malonyl-[acyl-carrier protein]. Malonyl-CoA + Acyl-carrier protein <=> CoA + Malonyl-[acyl-carrier protein] (R01626, EC 2.3.1.39). Catalysed by [acyl-carrier-protein] S-malonyltransferase: mcat (105900689).
Acetyl-CoA + Oxaloacetate <=> Citrate. ATP + Citrate + CoA <=> ADP + Orthophosphate + Acetyl-CoA + Oxaloacetate (R00352, EC 2.3.3.8). Catalysed by ATP citrate (pro-S)-lyase: 105897687.
Acetyl-CoA <=> Malonyl-CoA. ATP + Acetyl-CoA + HCO3- <=> ADP + Orthophosphate + Malonyl-CoA (R00742, EC 6.4.1.2). Catalysed by acetyl-CoA carboxylase / biotin carboxylase 2: acacb (105889968); acetyl-CoA carboxylase / biotin carboxylase 1: acaca (105893609), 105897182.
Acetaldehyde <=> Acetate. Acetaldehyde + NAD+ + H2O <=> Acetate + NADH + H+ (R00710, EC 1.2.1.3). Catalysed by aldehyde dehydrogenase (NAD+): aldh16a1 (105891901), aldh3a2b (105896256), 105897198, 105897199, 122130857; aldehyde dehydrogenase family 9 member A1: aldh9a1b (105891333), aldh9a1a.1 (105900887), 105900888; aldehyde dehydrogenase family 7 member A1: aldh7a1 (105889830).
Acetate <=> Acetyl-CoA. ATP + Acetate + CoA <=> AMP + Diphosphate + Acetyl-CoA (R00235, EC 6.2.1.1). Catalysed by acetyl-CoA synthetase: acss2l (105889536), acss1 (105900292), acss2 (105906826).
Propanoyl-CoA + Acetyl-CoA <=> 2-Methylacetoacetyl-CoA. Propanoyl-CoA + Acetyl-CoA <=> CoA + 2-Methylacetoacetyl-CoA (R00927, EC 2.3.1.16). Catalysed by acetyl-CoA acyltransferase 2: acaa2; acetyl-CoA acyltransferase: hadhb; acetyl-CoA acyltransferase 1: acaa1.
Acetaldehyde <=> Acetate. Acetaldehyde + NADP+ + H2O <=> Acetate + NADPH + H+ (R00711, EC 1.2.1.5). Catalysed by aldehyde dehydrogenase (NAD(P)+): aldh3b1 (105898664), aldh3b4 (122131191).
Very-long-chain acyl-CoA + Malonyl-CoA <=> Very-long-chain 3-oxoacyl-CoA. Very-long-chain acyl-CoA + Malonyl-CoA <=> Very-long-chain 3-oxoacyl-CoA + CO2 + CoA (R10825, EC 2.3.1.199). Catalysed by elongation of very long chain fatty acids protein 6: 105894034, elovl6l (105900289), elovl6 (105906181); elongation of very long chain fatty acids protein 2: elovl2 (122130721); elongation of very long chain fatty acids protein 5: elovl5 (105911564); elongation of very long chain fatty acids protein 1: elovl1b (105895247), elovl1a (122129115); elongation of very long chain fatty acids protein 4: elovl8b (105895074), elovl8a (105900487), 105904199, elovl4a (105908900); elongation of very long chain fatty acids protein 7: elovl7a (105901148), elovl7b (105913365), 122131858.
Malonyl-CoA <=> Dodecanoyl-[acyl-carrier protein]. Malonyl-CoA + Acetyl-CoA <=> Dodecanoyl-[acyl-carrier protein] (R11671). Catalysed by [acyl-carrier-protein] S-malonyltransferase: mcat.
4-Hydroxybenzoate + all-trans-Nonaprenyl diphosphate <=> 3-Nonaprenyl-4-hydroxybenzoate. all-trans-Nonaprenyl diphosphate + 4-Hydroxybenzoate <=> Diphosphate + 3-Nonaprenyl-4-hydroxybenzoate (R07273, EC 2.5.1.39). Catalysed by 4-hydroxybenzoate polyprenyltransferase: coq2.
(9Z,12Z,15Z)-Octadecatrienoic acid <=> Stearidonic acid. (9Z,12Z,15Z)-Octadecatrienoic acid + Reduced acceptor + Oxygen <=> Stearidonic acid + Acceptor + 2 H2O (R07861, EC 1.14.19.-). Catalysed by acyl-CoA 6-desaturase (Delta-6 desaturase): fads2 (105904229).
L-Aspartate <=> Oxaloacetate. L-Aspartate + 2-Oxoglutarate <=> Oxaloacetate + L-Glutamate (R00355, EC 2.6.1.1). Catalysed by aspartate aminotransferase, cytoplasmic: got1l1, got1; aspartate aminotransferase, mitochondrial: got2a, got2b.
Pyruvate <=> Phosphoenolpyruvate. ATP + Pyruvate <=> ADP + Phosphoenolpyruvate (R00200, EC 2.7.1.40). Catalysed by pyruvate kinase: 105892486, 105892487, pkma (105903491), pklr (105913004).
